L-leucine degradation I in an organism or community that the file does not name
Subsystem of B_wexlerae (DriesClose/Validation-PaRMMoSaHN), a genome-scale metabolic model of an organism or community that the file does not name. It holds 4 reactions and 5 genes.

1. L-Leucine:2-oxoglutarate aminotransferase (rxn00806_c0), EC 2.6.1.42
   2-Oxoglutarate + L-Leucine <-> L-Glutamate + 4MOP  (cytosol)
   Genes: KMAKEL_03075

2. L-Valine:2-oxoglutarate aminotransferase (rxn00903_c0), EC 2.6.1.42
   2-Oxoglutarate + L-Valine <-> L-Glutamate + 3-Methyl-2-oxobutanoate  (cytosol)
   Genes: KMAKEL_03075

3. L-Isoleucine:2-oxoglutarate aminotransferase (rxn01575_c0), EC 2.6.1.42
   2-Oxoglutarate + L-Isoleucine <-> L-Glutamate + 3MOP  (cytosol)
   Genes: KMAKEL_03075

4. 3-Methylcrotonoyl-CoA:carbon-dioxide ligase (ADP-forming) (rxn02889_c0), EC 6.4.1.4
   ATP + H2CO3 + Dimethylacryloyl-CoA -> Phosphate + H+ + ADP + 3-Methylglutaconyl-CoA  (cytosol)
   Genes: (KMAKEL_01430 or KMAKEL_15495 or KMAKEL_19630) and KMAKEL_21545

Genes: KMAKEL_03075, KMAKEL_01430, KMAKEL_15495, KMAKEL_19630, KMAKEL_21545